Microbial metabolism in diverse environments - Paracoccus denitrificans (part 1 of 3)
KEGG pathway pde01120
Organism: Paracoccus denitrificans (Prokaryotes > Bacteria > Alphaproteobacteria > Paracoccus)
Derived from the reference map by orthology, which does not show that the pathway is active here.
Class: Pathway map

## Ethylmalonyl pathway (module M00373, complete in this genome)
Step 1: Acetyl-CoA <=> Acetoacetyl-CoA. 2 Acetyl-CoA <=> CoA + Acetoacetyl-CoA (R00238, EC 2.3.1.16, 2.3.1.9). Catalysed by acetyl-CoA C-acetyltransferase: Pden_2026, Pden_2663, Pden_2870, Pden_2907, Pden_4819; acetyl-CoA acyltransferase: Pden_3226.
Step 2: Acetoacetyl-CoA <=> (R)-3-Hydroxybutanoyl-CoA. (R)-3-Hydroxybutanoyl-CoA + NADP+ <=> Acetoacetyl-CoA + NADPH + H+ (R01977, EC 1.1.1.36). Catalysed by acetoacetyl-CoA reductase: Pden_2027.
Step 3: (R)-3-Hydroxybutanoyl-CoA <=> Crotonoyl-CoA. (R)-3-Hydroxybutanoyl-CoA <=> Crotonoyl-CoA + H2O (R03027, EC 4.2.1.55). Catalysed by 3-hydroxybutyryl-CoA dehydratase: Pden_3661.
Step 4: Crotonoyl-CoA <=> (2S)-Ethylmalonyl-CoA. (2S)-Ethylmalonyl-CoA + NADP+ <=> Crotonoyl-CoA + CO2 + NADPH + H+ (R09291, EC 1.3.1.85). Catalysed by crotonyl-CoA carboxylase/reductase: Pden_3873.
Step 5: (2S)-Ethylmalonyl-CoA <=> (2R)-Ethylmalonyl-CoA (R09979, EC 5.1.99.1). Catalysed by methylmalonyl-CoA/ethylmalonyl-CoA epimerase: Pden_2178.
Step 6: (2R)-Ethylmalonyl-CoA <=> (2S)-Methylsuccinyl-CoA (R09292, EC 5.4.99.63). Catalysed by ethylmalonyl-CoA mutase: Pden_3875.
Step 7: (2S)-Methylsuccinyl-CoA <=> 2-Methylfumaryl-CoA. (2S)-Methylsuccinyl-CoA + Electron-transferring flavoprotein <=> 2-Methylfumaryl-CoA + Reduced electron-transferring flavoprotein (R09293, EC 1.3.8.12). Catalysed by (2S)-methylsuccinyl-CoA dehydrogenase: Pden_2840.
Step 8: 2-Methylfumaryl-CoA <=> L-erythro-3-Methylmalyl-CoA. L-erythro-3-Methylmalyl-CoA <=> 2-Methylfumaryl-CoA + H2O (R05076, EC 4.2.1.148). Catalysed by 2-methylfumaryl-CoA hydratase: Pden_0566.
Step 9: L-erythro-3-Methylmalyl-CoA <=> Propanoyl-CoA + Glyoxylate. Propanoyl-CoA + Glyoxylate <=> L-erythro-3-Methylmalyl-CoA (R00934, EC 4.1.3.24). Catalysed by malyl-CoA/(S)-citramalyl-CoA lyase: Pden_0799.
Step 10: Glyoxylate <=> L-Malyl-CoA. L-Malyl-CoA <=> Acetyl-CoA + Glyoxylate (R00473, EC 4.1.3.24). Catalysed by malyl-CoA/(S)-citramalyl-CoA lyase: Pden_0799.
Step 11: L-Malyl-CoA <=> (S)-Malate. L-Malyl-CoA + H2O <=> (S)-Malate + CoA (R10612, EC 3.1.2.30). Catalysed by (3S)-malyl-CoA thioesterase: Pden_0563.
Step 12: From the product of step 9: Propanoyl-CoA <=> (S)-Methylmalonyl-CoA. ATP + Propanoyl-CoA + HCO3- <=> ADP + Orthophosphate + (S)-Methylmalonyl-CoA (R01859, EC 6.4.1.3). Catalysed by propionyl-CoA carboxylase alpha subunit: Pden_3684; propionyl-CoA carboxylase beta subunit: Pden_3688; acetyl-CoA/propionyl-CoA/long-chain acyl-CoA carboxylase, biotin carboxylase, biotin carboxyl carrier protein: Pden_0323.
Step 13: (S)-Methylmalonyl-CoA <=> (R)-Methylmalonyl-CoA. (R)-Methylmalonyl-CoA <=> (S)-Methylmalonyl-CoA (R02765, EC 5.1.99.1). Catalysed by methylmalonyl-CoA/ethylmalonyl-CoA epimerase: Pden_2178.
Step 14: (R)-Methylmalonyl-CoA <=> Succinyl-CoA (R00833, EC 5.4.99.2). Catalysed by methylmalonyl-CoA mutase: Pden_3681.

## Reductive pentose phosphate cycle (Calvin cycle) (module M00165, complete in this genome)
Step 1: CO2 + D-Ribulose 1,5-bisphosphate <=> 3-Phospho-D-glycerate. D-Ribulose 1,5-bisphosphate + CO2 + H2O <=> 2 3-Phospho-D-glycerate (R00024, EC 4.1.1.39). Catalysed by ribulose-bisphosphate carboxylase large chain: Pden_1699; ribulose-bisphosphate carboxylase small chain: Pden_1700.
Step 2: 3-Phospho-D-glycerate <=> 3-Phospho-D-glyceroyl phosphate. ATP + 3-Phospho-D-glycerate <=> ADP + 3-Phospho-D-glyceroyl phosphate (R01512, EC 2.7.2.3). Catalysed by phosphoglycerate kinase: Pden_1918.
Step 3: 3-Phospho-D-glyceroyl phosphate <=> D-Glyceraldehyde 3-phosphate. D-Glyceraldehyde 3-phosphate + Orthophosphate + NAD+ <=> 3-Phospho-D-glyceroyl phosphate + NADH + H+ (R01061, EC 1.2.1.12). Catalysed by glyceraldehyde 3-phosphate dehydrogenase (phosphorylating): Pden_1060, Pden_4465.
Step 4: D-Glyceraldehyde 3-phosphate <=> Glycerone phosphate (R01015, EC 5.3.1.1). Catalysed by triosephosphate isomerase (TIM): Pden_4305.
Step 5: D-Glyceraldehyde 3-phosphate + Glycerone phosphate <=> D-Fructose 1,6-bisphosphate. D-Fructose 1,6-bisphosphate <=> Glycerone phosphate + D-Glyceraldehyde 3-phosphate (R01068, EC 4.1.2.13). Catalysed by fructose-bisphosphate aldolase, class II: Pden_1698; fructose-bisphosphate aldolase, class I: Pden_1920.
Step 6: D-Fructose 1,6-bisphosphate <=> D-Fructose 6-phosphate. D-Fructose 1,6-bisphosphate + H2O <=> D-Fructose 6-phosphate + Orthophosphate (R00762, EC 3.1.3.11). Catalysed by fructose-1,6-bisphosphatase I: Pden_1695; fructose-1,6-bisphosphatase II / sedoheptulose-1,7-bisphosphatase: Pden_1876.
Step 7: D-Fructose 6-phosphate + D-Glyceraldehyde 3-phosphate <=> D-Erythrose 4-phosphate + D-Xylulose 5-phosphate (R01067, EC 2.2.1.1). Catalysed by transketolase: Pden_1275, Pden_1697.
Step 8: D-Erythrose 4-phosphate + Glycerone phosphate <=> Sedoheptulose 1,7-bisphosphate. Sedoheptulose 1,7-bisphosphate <=> Glycerone phosphate + D-Erythrose 4-phosphate (R01829, EC 4.1.2.13). Catalysed by fructose-bisphosphate aldolase, class II: Pden_1698; fructose-bisphosphate aldolase, class I: Pden_1920.
Step 9: From the product of step 7: D-Erythrose 4-phosphate + D-Fructose 6-phosphate <=> Sedoheptulose 7-phosphate + D-Glyceraldehyde 3-phosphate. Sedoheptulose 7-phosphate + D-Glyceraldehyde 3-phosphate <=> D-Erythrose 4-phosphate + D-Fructose 6-phosphate (R08575, EC 2.2.1.2). Catalysed by transaldolase: Pden_2499.
Step 10: From the product of step 8: Sedoheptulose 1,7-bisphosphate <=> Sedoheptulose 7-phosphate. Sedoheptulose 1,7-bisphosphate + H2O <=> Sedoheptulose 7-phosphate + Orthophosphate (R01845, EC 3.1.3.11, 3.1.3.37). Catalysed by fructose-1,6-bisphosphatase II / sedoheptulose-1,7-bisphosphatase: Pden_1876.
Step 11: Sedoheptulose 7-phosphate + D-Glyceraldehyde 3-phosphate <=> D-Ribose 5-phosphate + D-Xylulose 5-phosphate (R01641, EC 2.2.1.1). Catalysed by transketolase: Pden_1275, Pden_1697.
Step 12: D-Ribose 5-phosphate <=> D-Ribulose 5-phosphate (R01056, EC 5.3.1.6). Catalysed by ribose 5-phosphate isomerase A: Pden_3668.
Step 13: From the product of step 11: D-Xylulose 5-phosphate <=> D-Ribulose 5-phosphate. D-Ribulose 5-phosphate <=> D-Xylulose 5-phosphate (R01529, EC 5.1.3.1). Catalysed by ribulose-phosphate 3-epimerase: Pden_2572.
Step 14: D-Ribulose 5-phosphate <=> D-Ribulose 1,5-bisphosphate. ATP + D-Ribulose 5-phosphate <=> ADP + D-Ribulose 1,5-bisphosphate (R01523, EC 2.7.1.19). Catalysed by phosphoribulokinase: Pden_1696.

## Pentose phosphate pathway (Pentose phosphate cycle) (module M00004, complete in this genome)
Step 1: beta-D-Glucose 6-phosphate <=> D-Glucono-1,5-lactone 6-phosphate. beta-D-Glucose 6-phosphate + NADP+ <=> D-Glucono-1,5-lactone 6-phosphate + NADPH + H+ (R02736, EC 1.1.1.363, 1.1.1.49). Catalysed by glucose-6-phosphate 1-dehydrogenase: Pden_1952. Alternatively: beta-D-Glucose 6-phosphate + NAD+ <=> D-Glucono-1,5-lactone 6-phosphate + NADH + H+ (R10907, EC 1.1.1.363). Catalysed by glucose-6-phosphate 1-dehydrogenase: Pden_1952.
Step 2: D-Glucono-1,5-lactone 6-phosphate <=> 6-Phospho-D-gluconate. D-Glucono-1,5-lactone 6-phosphate + H2O <=> 6-Phospho-D-gluconate (R02035, EC 3.1.1.31). Catalysed by 6-phosphogluconolactonase: Pden_1951.
Step 3: 6-Phospho-D-gluconate <=> D-Ribulose 5-phosphate. 6-Phospho-D-gluconate + NADP+ <=> D-Ribulose 5-phosphate + CO2 + NADPH + H+ (R01528, EC 1.1.1.44). Catalysed by 6-phosphogluconate dehydrogenase: Pden_2393. Alternatively: 6-Phospho-D-gluconate + NAD+ <=> D-Ribulose 5-phosphate + CO2 + NADH + H+ (R10221, EC 1.1.1.343). Catalysed by 6-phosphogluconate dehydrogenase: Pden_2393.
Step 4: D-Ribulose 5-phosphate <=> D-Xylulose 5-phosphate. Reaction R01529 (Pden_2572), as in step 13 of module M00165.
Step 5: From the product of step 3: D-Ribulose 5-phosphate <=> D-Ribose 5-phosphate. Reaction R01056 (Pden_3668), as in step 12 of module M00165.
Step 6: D-Ribose 5-phosphate + D-Xylulose 5-phosphate <=> Sedoheptulose 7-phosphate + D-Glyceraldehyde 3-phosphate. Reaction R01641 (Pden_1275, Pden_1697), as in step 11 of module M00165.
Step 7: Sedoheptulose 7-phosphate + D-Glyceraldehyde 3-phosphate <=> D-Erythrose 4-phosphate + D-Fructose 6-phosphate. Reaction R08575 (Pden_2499), as in step 9 of module M00165.
Step 8: D-Erythrose 4-phosphate + D-Xylulose 5-phosphate <=> D-Fructose 6-phosphate + D-Glyceraldehyde 3-phosphate. Reaction R01067 (Pden_1275, Pden_1697), as in step 7 of module M00165.
Step 9: D-Fructose 6-phosphate <=> alpha-D-Glucose 6-phosphate. alpha-D-Glucose 6-phosphate <=> D-Fructose 6-phosphate (R13199, EC 5.3.1.9). Catalysed by glucose-6-phosphate isomerase: Pden_1950.
Step 10: alpha-D-Glucose 6-phosphate <=> beta-D-Glucose 6-phosphate (R02739, EC 5.3.1.9). Catalysed by glucose-6-phosphate isomerase: Pden_1950.

## Benzoate degradation, benzoate => catechol / methylbenzoate => methylcatechol (module M00551, complete in this genome)
Step 1: Benzoate <=> (1R,6S)-1,6-Dihydroxycyclohexa-2,4-diene-1-carboxylate. Benzoate + NADH + H+ + Oxygen <=> (1R,6S)-1,6-Dihydroxycyclohexa-2,4-diene-1-carboxylate + NAD+ (R05621, EC 1.14.12.10). Catalysed by benzoate/toluate 1,2-dioxygenase subunit alpha: Pden_1177; benzoate/toluate 1,2-dioxygenase subunit beta: Pden_1178; benzoate/toluate 1,2-dioxygenase reductase component: Pden_1179.
Step 2: (1R,6S)-1,6-Dihydroxycyclohexa-2,4-diene-1-carboxylate <=> Catechol. (1R,6S)-1,6-Dihydroxycyclohexa-2,4-diene-1-carboxylate + NAD+ <=> Catechol + NADH + CO2 + H+ (R00813, EC 1.3.1.25). Catalysed by dihydroxycyclohexadiene carboxylate dehydrogenase: Pden_1180.
Step 3: New starting compound: Toluate <=> cis-1,2-Dihydroxy-4-methylcyclohexa-3,5-diene-1-carboxylate. Toluate + Oxygen + NADH + H+ <=> cis-1,2-Dihydroxy-4-methylcyclohexa-3,5-diene-1-carboxylate + NAD+ (R05290, EC 1.14.12.-). Catalysed by benzoate/toluate 1,2-dioxygenase subunit alpha: Pden_1177; benzoate/toluate 1,2-dioxygenase subunit beta: Pden_1178; benzoate/toluate 1,2-dioxygenase reductase component: Pden_1179.
Step 4: cis-1,2-Dihydroxy-4-methylcyclohexa-3,5-diene-1-carboxylate <=> 4-Methylcatechol. cis-1,2-Dihydroxy-4-methylcyclohexa-3,5-diene-1-carboxylate + NAD+ <=> 4-Methylcatechol + CO2 + NADH + H+ (R05292, EC 1.3.1.67). Catalysed by dihydroxycyclohexadiene carboxylate dehydrogenase: Pden_1180.
Step 5: New starting compound: o-Toluate <=> 1,2-Dihydroxy-6-methylcyclohexa-3,5-dienecarboxylate. o-Toluate + Oxygen + NADH + H+ <=> 1,2-Dihydroxy-6-methylcyclohexa-3,5-dienecarboxylate + NAD+ (R05428, EC 1.14.12.-). Catalysed by benzoate/toluate 1,2-dioxygenase subunit alpha: Pden_1177; benzoate/toluate 1,2-dioxygenase subunit beta: Pden_1178; benzoate/toluate 1,2-dioxygenase reductase component: Pden_1179.
Step 6: 1,2-Dihydroxy-6-methylcyclohexa-3,5-dienecarboxylate <=> 2,3-Dihydroxytoluene. 1,2-Dihydroxy-6-methylcyclohexa-3,5-dienecarboxylate + NAD+ <=> 2,3-Dihydroxytoluene + NADH + CO2 + H+ (R05314, EC 1.3.1.68). Catalysed by dihydroxycyclohexadiene carboxylate dehydrogenase: Pden_1180.
Step 7: New starting compound: m-Methylbenzoate <=> 1,6-Dihydroxy-5-methylcyclohexa-2,4-dienecarboxylate. m-Methylbenzoate + NADH + Oxygen + H+ <=> 1,6-Dihydroxy-5-methylcyclohexa-2,4-dienecarboxylate + NAD+ (R05665, EC 1.14.12.-). Catalysed by benzoate/toluate 1,2-dioxygenase subunit alpha: Pden_1177; benzoate/toluate 1,2-dioxygenase subunit beta: Pden_1178; benzoate/toluate 1,2-dioxygenase reductase component: Pden_1179.
Step 8: 1,6-Dihydroxy-5-methylcyclohexa-2,4-dienecarboxylate <=> 2,3-Dihydroxytoluene. 1,6-Dihydroxy-5-methylcyclohexa-2,4-dienecarboxylate + NAD+ <=> 2,3-Dihydroxytoluene + CO2 + NADH + H+ (R05309, EC 1.3.1.-). Catalysed by dihydroxycyclohexadiene carboxylate dehydrogenase: Pden_1180.

## Denitrification, nitrate => nitrogen (module M00529, complete in this genome)
Step 1: Nitrate <=> Nitrite. Nitrite + Acceptor + H2O <=> Nitrate + Reduced acceptor (R00798, EC 1.7.99.-). Catalysed by nitrate reductase / nitrite oxidoreductase, alpha subunit: Pden_4236; nitrate reductase / nitrite oxidoreductase, beta subunit: Pden_4235; assimilatory nitrate reductase catalytic subunit: Pden_4449; nitrate reductase gamma subunit: Pden_4233; nitrate reductase (cytochrome): Pden_4721; nitrate reductase (cytochrome), electron transfer subunit: Pden_4722.
Alternative to step 1: Nitrate => Nitrite. 2 Ferrocytochrome + Nitrate <=> 2 Ferricytochrome + Nitrite + H2O (R03071, EC 1.9.6.1). Catalysed by nitrate reductase (cytochrome): Pden_4721.
Step 2: Nitrite <=> Nitric oxide. Nitric oxide + H2O + Ferricytochrome c <=> Nitrite + Ferrocytochrome c + H+ (R00783, EC 1.7.2.1). Catalysed by nitrite reductase (NO-forming) / hydroxylamine reductase: Pden_2487. Alternatively: Nitric oxide + H2O + Oxidized azurin <=> Nitrite + Reduced azurin + H+ (R00785, EC 1.7.2.1). Catalysed by nitrite reductase (NO-forming) / hydroxylamine reductase: Pden_2487.
Step 3: Nitric oxide <=> Nitrous oxide. 2 Nitric oxide + 2 Ferrocytochrome c + 2 H+ <=> Nitrous oxide + 2 Ferricytochrome c + H2O (R00294, EC 1.7.2.5). Catalysed by nitric oxide reductase subunit C: Pden_2484; nitric oxide reductase subunit B: Pden_2483.
Step 4: Nitrous oxide <=> Nitrogen. Nitrogen + 2 Ferricytochrome c + H2O <=> Nitrous oxide + 2 Ferrocytochrome c + 2 H+ (R02804, EC 1.7.2.4). Catalysed by nitrous-oxide reductase: Pden_4219.

## Methylcitrate cycle (module M00982, complete in this genome)
Step 1: Oxaloacetate + Propanoyl-CoA <=> 2-Methylcitrate. 2-Methylcitrate + CoA <=> Propanoyl-CoA + Oxaloacetate + H2O (R00931, EC 2.3.3.5). Catalysed by 2-methylcitrate synthase: Pden_1347.
Step 2: 2-Methylcitrate <=> 2-Methyl-trans-aconitate. Reaction R11263. No gene is listed for this step.
Step 3: 2-Methyl-trans-aconitate <=> (Z)-But-2-ene-1,2,3-tricarboxylate. Reaction R11264. No gene is listed for this step.
Alternative to steps 2-3: 2-Methylcitrate <=> (Z)-But-2-ene-1,2,3-tricarboxylate. 2-Methylcitrate <=> (Z)-But-2-ene-1,2,3-tricarboxylate + H2O (R04424, EC 4.2.1.79). Catalysed by 2-methylcitrate dehydratase: Pden_1348.
Step 4: (Z)-But-2-ene-1,2,3-tricarboxylate <=> (2S,3R)-3-Hydroxybutane-1,2,3-tricarboxylate. (2S,3R)-3-Hydroxybutane-1,2,3-tricarboxylate <=> (Z)-But-2-ene-1,2,3-tricarboxylate + H2O (R04425, EC 4.2.1.99). Catalysed by aconitate hydratase 2 / 2-methylisocitrate dehydratase: Pden_4567; aconitate hydratase A / 2-methylisocitrate dehydratase: Pden_3071, Pden_4301.
Step 5: (2S,3R)-3-Hydroxybutane-1,2,3-tricarboxylate <=> Succinate. (2S,3R)-3-Hydroxybutane-1,2,3-tricarboxylate <=> Pyruvate + Succinate (R00409, EC 4.1.3.30). Catalysed by isocitrate/methylisocitrate lyase: Pden_1363; methylisocitrate lyase: Pden_1346, Pden_2986.
Step 6: Succinate <=> Fumarate. Quinone + Succinate <=> Hydroquinone + Fumarate (R02164, EC 1.3.5.1). Catalysed by succinate dehydrogenase flavoprotein subunit: Pden_0569; succinate dehydrogenase iron-sulfur subunit: Pden_0572, Pden_3022; succinate dehydrogenase cytochrome b subunit: Pden_0567, Pden_3021; succinate dehydrogenase membrane anchor subunit: Pden_0568, Pden_3020.
Step 7: Fumarate <=> (S)-Malate. (S)-Malate <=> Fumarate + H2O (R01082, EC 4.2.1.2). Catalysed by fumarate hydratase, class I: Pden_4119; fumarate hydratase, class II: Pden_1908.
Step 8: (S)-Malate <=> Oxaloacetate. (S)-Malate + NAD+ <=> Oxaloacetate + NADH + H+ (R00342, EC 1.1.1.37). Catalysed by malate dehydrogenase: Pden_0561.

## Entner-Doudoroff pathway, glucose-6P => glyceraldehyde-3P + pyruvate (module M00008, complete in this genome)
Step 1: beta-D-Glucose 6-phosphate <=> D-Glucono-1,5-lactone 6-phosphate. Reaction R02736 (Pden_1952), as in step 1 of module M00004.
Step 2: D-Glucono-1,5-lactone 6-phosphate <=> 6-Phospho-D-gluconate. Reaction R02035 (Pden_1951), as in step 2 of module M00004.
Step 3: 6-Phospho-D-gluconate <=> 2-Dehydro-3-deoxy-6-phospho-D-gluconate. 6-Phospho-D-gluconate <=> 2-Dehydro-3-deoxy-6-phospho-D-gluconate + H2O (R02036, EC 4.2.1.12). Catalysed by phosphogluconate dehydratase: Pden_1955.
Step 4: 2-Dehydro-3-deoxy-6-phospho-D-gluconate <=> D-Glyceraldehyde 3-phosphate + Pyruvate (R05605, EC 4.1.2.14). Catalysed by 2-dehydro-3-deoxyphosphogluconate aldolase / (4S)-4-hydroxy-2-oxoglutarate aldolase: Pden_1245.

## Assimilatory sulfate reduction, sulfate => H2S (module M00176, complete in this genome)
Step 1: Sulfate <=> Adenylyl sulfate. ATP + Sulfate <=> Diphosphate + Adenylyl sulfate (R00529, EC 2.7.7.4). Catalysed by bifunctional enzyme CysN/CysC: Pden_4396; sulfate adenylyltransferase subunit 2: Pden_4395.
Step 2: Adenylyl sulfate <=> 3'-Phosphoadenylyl sulfate. ATP + Adenylyl sulfate <=> ADP + 3'-Phosphoadenylyl sulfate (R00509, EC 2.7.1.25). Catalysed by bifunctional enzyme CysN/CysC: Pden_4396.
Step 3: 3'-Phosphoadenylyl sulfate <=> Sulfite. Thioredoxin + 3'-Phosphoadenylyl sulfate <=> Thioredoxin disulfide + Sulfite + Adenosine 3',5'-bisphosphate (R02021, EC 1.8.4.8). Catalysed by phosphoadenosine phosphosulfate reductase: Pden_0656.
Step 4: Sulfite <=> Hydrogen sulfide. Hydrogen sulfide + 3 NADP+ + 3 H2O <=> Sulfite + 3 NADPH + 3 H+ (R00858, EC 1.8.1.2). Catalysed by sulfite reductase (NADPH) flavoprotein alpha-component: Pden_3290; sulfite reductase (NADPH) hemoprotein beta-component: Pden_0655.

## Catechol ortho-cleavage, catechol => 3-oxoadipate (module M00568, complete in this genome)
Step 1: Catechol <=> cis,cis-Muconate. Catechol + Oxygen <=> cis,cis-Muconate (R00817, EC 1.13.11.1). Catalysed by catechol 1,2-dioxygenase: Pden_1176.
Step 2: cis,cis-Muconate <=> (S)-5-Oxo-2,5-dihydrofuran-2-acetate (R06989, EC 5.5.1.1). Catalysed by muconate cycloisomerase: Pden_1174.
Step 3: (S)-5-Oxo-2,5-dihydrofuran-2-acetate <=> 2-Oxo-2,3-dihydrofuran-5-acetate (R06990, EC 5.3.3.4). Catalysed by muconolactone D-isomerase: Pden_1175.
Step 4: 2-Oxo-2,3-dihydrofuran-5-acetate <=> 3-Oxoadipate. 2-Oxo-2,3-dihydrofuran-5-acetate + H2O <=> 3-Oxoadipate (R02991, EC 3.1.1.24). Catalysed by 3-oxoadipate enol-lactonase: Pden_1182, Pden_3491.

## Ectoine degradation, ectoine => aspartate (module M00919, complete in this genome)
Step 1: Ectoine <=> N(alpha)-Acetyl-L-2,4-diaminobutyrate. Ectoine + H2O <=> N(alpha)-Acetyl-L-2,4-diaminobutyrate (R09800, EC 3.5.4.44). Catalysed by ectoine hydrolase: Pden_0287.
Step 2: N(alpha)-Acetyl-L-2,4-diaminobutyrate <=> L-2,4-Diaminobutanoate. N(alpha)-Acetyl-L-2,4-diaminobutyrate + H2O <=> L-2,4-Diaminobutanoate + Acetate (R09801, EC 3.5.1.125). Catalysed by N2-acetyl-L-2,4-diaminobutanoate deacetylase: Pden_0288.
Step 3: L-2,4-Diaminobutanoate <=> L-Aspartate 4-semialdehyde. L-Glutamate + L-Aspartate 4-semialdehyde <=> 2-Oxoglutarate + L-2,4-Diaminobutanoate (R06977, EC 2.6.1.76). Catalysed by L-2,4-diaminobutyrate transaminase: Pden_0290.
Step 4: L-Aspartate 4-semialdehyde <=> L-Aspartate. L-Aspartate 4-semialdehyde + NAD+ + H2O <=> L-Aspartate + NADH + H+ (R09805, EC 1.2.1.-). Catalysed by aspartate-semialdehyde dehydrogenase: Pden_0289.

## Assimilatory nitrate reduction, nitrate => ammonia (module M00531, complete in this genome)
Step 1: Nitrate <=> Nitrite. Reaction R00798 (Pden_4236, Pden_4235, Pden_4449, Pden_4233, Pden_4721, Pden_4722), as in step 1 of module M00529.
Step 2: Nitrite <=> Ammonia. Ammonia + 3 NAD+ + 2 H2O <=> Nitrite + 3 NADH + 3 H+ (R00787, EC 1.7.1.4). Catalysed by nitrite reductase [NAD(P)H] small subunit: Pden_4451; nitrite reductase [NAD(P)H] large subunit: Pden_4452. Alternatively: Ammonia + 3 NADP+ + 2 H2O <=> Nitrite + 3 NADPH + 3 H+ (R00789, EC 1.7.1.4). Catalysed by nitrite reductase [NAD(P)H] small subunit: Pden_4451; nitrite reductase [NAD(P)H] large subunit: Pden_4452.

## Phosphate acetyltransferase-acetate kinase pathway, acetyl-CoA => acetate (module M00579, complete in this genome)
Step 1: Acetyl-CoA <=> Acetyl phosphate. Acetyl-CoA + Orthophosphate <=> CoA + Acetyl phosphate (R00230, EC 2.3.1.8). Catalysed by phosphate acetyltransferase: Pden_1008, Pden_1640, Pden_4209, Pden_4275.
Step 2: Acetyl phosphate <=> Acetate. ATP + Acetate <=> ADP + Acetyl phosphate (R00315, EC 2.7.2.1). Catalysed by acetate kinase: Pden_4208.

## CAM (Crassulacean acid metabolism), light (module M00169, complete in this genome)
Step 1: (S)-Malate <=> Pyruvate + CO2. (S)-Malate + NADP+ <=> Pyruvate + CO2 + NADPH + H+ (R00216, EC 1.1.1.40). Catalysed by malate dehydrogenase (oxaloacetate-decarboxylating)(NADP+): Pden_0848, Pden_2224.
Step 2: Pyruvate <=> Phosphoenolpyruvate. ATP + Pyruvate + Orthophosphate <=> AMP + Phosphoenolpyruvate + Diphosphate (R00206, EC 2.7.9.1). Catalysed by pyruvate, orthophosphate dikinase: Pden_0541.

## 3-Hydroxypropionate bi-cycle (module M00376, partly present)
Step 1: Acetyl-CoA <=> Malonyl-CoA. ATP + Acetyl-CoA + HCO3- <=> ADP + Orthophosphate + Malonyl-CoA (R00742, EC 6.4.1.2). Catalysed by acetyl-CoA carboxylase, biotin carboxylase subunit: Pden_1271; acetyl-CoA carboxylase carboxyl transferase subunit alpha: Pden_2339; acetyl-CoA carboxylase carboxyl transferase subunit beta: Pden_1987; acetyl-CoA carboxylase biotin carboxyl carrier protein: Pden_1272; acetyl-CoA/propionyl-CoA/long-chain acyl-CoA carboxylase, biotin carboxylase, biotin carboxyl carrier protein: Pden_0323.
Step 2: Malonyl-CoA <=> 3-Oxopropanoate. Reaction R00740. No gene is listed for this step.
Step 3: 3-Oxopropanoate <=> 3-Hydroxypropanoate. Reaction R09289. No gene is listed for this step.
Step 4: 3-Hydroxypropanoate <=> 3-Hydroxypropionyl-CoA. Reaction R09286. No gene is listed for this step.
Step 5: 3-Hydroxypropionyl-CoA <=> Propenoyl-CoA. 3-Hydroxypropionyl-CoA <=> Propenoyl-CoA + H2O (R03045, EC 4.2.1.17). Catalysed by 3-hydroxyacyl-CoA dehydrogenase / enoyl-CoA hydratase / 3-hydroxybutyryl-CoA epimerase: Pden_2871.
Step 6: Propenoyl-CoA <=> Propanoyl-CoA. Propanoyl-CoA + NADP+ <=> Propenoyl-CoA + NADPH + H+ (R00919, EC 1.3.1.-). Catalysed by acrylyl-CoA reductase (NADPH): Pden_1107, Pden_4991.
Step 7: Propanoyl-CoA <=> (S)-Methylmalonyl-CoA. Reaction R01859 (Pden_3684, Pden_3688, Pden_0323), as in step 12 of module M00373.
Step 8: (S)-Methylmalonyl-CoA <=> (R)-Methylmalonyl-CoA. Reaction R02765 (Pden_2178), as in step 13 of module M00373.
Step 9: (R)-Methylmalonyl-CoA <=> Succinyl-CoA. Reaction R00833 (Pden_3681), as in step 14 of module M00373.
Step 10: Succinyl-CoA <=> Succinate. Reaction R00406. No gene is listed for this step.
Step 11: Succinate <=> Fumarate. Reaction R02164 (Pden_0569, Pden_0572, Pden_3022, Pden_0567, Pden_3021, Pden_0568, Pden_3020), as in step 6 of module M00982.
Step 12: Fumarate <=> (S)-Malate. Reaction R01082 (Pden_4119, Pden_1908), as in step 7 of module M00982.
Step 13: (S)-Malate <=> L-Malyl-CoA. Reaction R00406. No gene is listed for this step.
Step 14: L-Malyl-CoA <=> Acetyl-CoA + Glyoxylate. Reaction R00473 (Pden_0799), as in step 10 of module M00373.
Step 15: From the product of step 6: Propanoyl-CoA <=> L-erythro-3-Methylmalyl-CoA. Reaction R00934 (Pden_0799), as in step 9 of module M00373.
Step 16: L-erythro-3-Methylmalyl-CoA <=> 2-Methylfumaryl-CoA. Reaction R05076 (Pden_0566), as in step 8 of module M00373.
Step 17: 2-Methylfumaryl-CoA <=> 3-Methylfumaryl-CoA. Reaction R09283. No gene is listed for this step.
Step 18: 3-Methylfumaryl-CoA <=> (3S)-Citramalyl-CoA. 3-Methylfumaryl-CoA + H2O <=> (3S)-Citramalyl-CoA (R09282, EC 4.2.1.153). Catalysed by 3-methylfumaryl-CoA hydratase: Pden_0194, Pden_0221, Pden_4111.
Step 19: (3S)-Citramalyl-CoA <=> Acetyl-CoA + Pyruvate (R00237, EC 4.1.3.25). Catalysed by malyl-CoA/(S)-citramalyl-CoA lyase: Pden_0799.

## Reductive citrate cycle (Arnon-Buchanan cycle) (module M00173, partly present)
Step 1: Acetyl-CoA <=> Pyruvate. Reaction R01196 or R10866. No gene is listed for this step.
Step 2: Pyruvate <=> Phosphoenolpyruvate. Reaction R00206 (Pden_0541), as in step 2 of module M00169.
Step 3: Phosphoenolpyruvate <=> Oxaloacetate. Reaction R00345. No gene is listed for this step.
Alternative to steps 2-3: Pyruvate <=> Oxaloacetate. ATP + Pyruvate + HCO3- <=> ADP + Orthophosphate + Oxaloacetate (R00344, EC 6.4.1.1). Catalysed by pyruvate carboxylase: Pden_4144.
Step 4: Oxaloacetate <=> (S)-Malate. Reaction R00342 (Pden_0561), as in step 8 of module M00982.
Step 5: (S)-Malate <=> Fumarate. Reaction R01082 (Pden_4119, Pden_1908), as in step 7 of module M00982.
Step 6: Fumarate <=> Succinate. Reaction R02164 (Pden_0569, Pden_0572, Pden_3022, Pden_0567, Pden_3021, Pden_0568, Pden_3020), as in step 6 of module M00982.
Step 7: Succinate <=> Succinyl-CoA. ATP + Succinate + CoA <=> ADP + Orthophosphate + Succinyl-CoA (R00405, EC 6.2.1.5). Catalysed by succinyl-CoA synthetase alpha subunit: Pden_0558; succinyl-CoA synthetase beta subunit: Pden_0559.
Step 8: Succinyl-CoA <=> 2-Oxoglutarate. Reaction R01197. No gene is listed for this step.
Step 9: 2-Oxoglutarate <=> Isocitrate. Isocitrate + NADP+ <=> 2-Oxoglutarate + CO2 + NADPH + H+ (R00267, EC 1.1.1.42). Catalysed by isocitrate dehydrogenase: Pden_2961.
Step 10: Isocitrate <=> cis-Aconitate. Isocitrate <=> cis-Aconitate + H2O (R01900, EC 4.2.1.3). Catalysed by aconitate hydratase: Pden_3071, Pden_4301; aconitate hydratase 2 / 2-methylisocitrate dehydratase: Pden_4567.
Step 11: cis-Aconitate <=> Citrate. Citrate <=> cis-Aconitate + H2O (R01325, EC 4.2.1.3). Catalysed by aconitate hydratase: Pden_3071, Pden_4301; aconitate hydratase 2 / 2-methylisocitrate dehydratase: Pden_4567.
Step 12: Citrate <=> (3S)-Citryl-CoA. Reaction R01322. No gene is listed for this step.
Step 13: (3S)-Citryl-CoA <=> Oxaloacetate + Acetyl-CoA. Reaction R00354. No gene is listed for this step.

## Phenylacetate degradation, phenylaxetate => acetyl-CoA/succinyl-CoA (module M00878, partly present)
Step 1: Phenylacetic acid <=> Phenylacetyl-CoA. ATP + Phenylacetic acid + CoA <=> AMP + Diphosphate + Phenylacetyl-CoA (R02539, EC 6.2.1.30). Catalysed by phenylacetate-CoA ligase: Pden_4801.
Step 2: Phenylacetyl-CoA <=> 2-(1,2-Epoxy-1,2-dihydrophenyl)acetyl-CoA. Phenylacetyl-CoA + Oxygen + NADPH + H+ <=> 2-(1,2-Epoxy-1,2-dihydrophenyl)acetyl-CoA + H2O + NADP+ (R09838, EC 1.14.13.149). Catalysed by ring-1,2-phenylacetyl-CoA epoxidase subunit PaaA: Pden_4810; ring-1,2-phenylacetyl-CoA epoxidase subunit PaaB: Pden_4809; ring-1,2-phenylacetyl-CoA epoxidase subunit PaaC: Pden_4808; ring-1,2-phenylacetyl-CoA epoxidase subunit PaaD: Pden_4807; ring-1,2-phenylacetyl-CoA epoxidase subunit PaaE: Pden_4806.
Step 3: 2-(1,2-Epoxy-1,2-dihydrophenyl)acetyl-CoA <=> 2-Oxepin-2(3H)-ylideneacetyl-CoA (R09837, EC 5.3.3.18). Catalysed by 2-(1,2-epoxy-1,2-dihydrophenyl)acetyl-CoA isomerase: Pden_3979, Pden_4799.
Step 4: 2-Oxepin-2(3H)-ylideneacetyl-CoA <=> 3-Oxo-5,6-dehydrosuberyl-CoA semialdehyde. 2-Oxepin-2(3H)-ylideneacetyl-CoA + H2O <=> 3-Oxo-5,6-dehydrosuberyl-CoA semialdehyde (R09836, EC 3.3.2.12). Catalysed by oxepin-CoA hydrolase / 3-oxo-5,6-dehydrosuberyl-CoA semialdehyde dehydrogenase: Pden_4804.
Step 5: 3-Oxo-5,6-dehydrosuberyl-CoA semialdehyde <=> 3-Oxo-5,6-dehydrosuberyl-CoA. 3-Oxo-5,6-dehydrosuberyl-CoA semialdehyde + NADP+ + H2O <=> 3-Oxo-5,6-dehydrosuberyl-CoA + NADPH + H+ (R09820, EC 1.2.1.91). Catalysed by oxepin-CoA hydrolase / 3-oxo-5,6-dehydrosuberyl-CoA semialdehyde dehydrogenase: Pden_4804.
Step 6: 3-Oxo-5,6-dehydrosuberyl-CoA <=> 5-Carboxy-2-pentenoyl-CoA. 3-Oxo-5,6-dehydrosuberyl-CoA + CoA <=> 5-Carboxy-2-pentenoyl-CoA + Acetyl-CoA (R09839, EC 2.3.1.223). Catalysed by 2-(1,2-epoxy-1,2-dihydrophenyl)acetyl-CoA isomerase: Pden_3979, Pden_4799.
Step 7: 5-Carboxy-2-pentenoyl-CoA <=> (3S)-3-Hydroxyadipyl-CoA. 5-Carboxy-2-pentenoyl-CoA + H2O <=> (3S)-3-Hydroxyadipyl-CoA (R06942, EC 4.2.1.17). Catalysed by 3-hydroxyacyl-CoA dehydrogenase / enoyl-CoA hydratase / 3-hydroxybutyryl-CoA epimerase: Pden_2871.
Step 8: (3S)-3-Hydroxyadipyl-CoA <=> 3-Oxoadipyl-CoA. (3S)-3-Hydroxyadipyl-CoA + NAD+ <=> 3-Oxoadipyl-CoA + NADH + H+ (R06941, EC 1.1.1.157, 1.1.1.35). Catalysed by 3-hydroxybutyryl-CoA dehydrogenase: Pden_0197, Pden_2552, Pden_5086; 3-hydroxyacyl-CoA dehydrogenase / enoyl-CoA hydratase / 3-hydroxybutyryl-CoA epimerase: Pden_2871.
